Biosynthesis of unsaturated fatty acids in Saccharomyces cerevisiae S288C
Subsystem of Model Exported from COBRA Toolbox (hongzhonglu/yeast_GEM_multi_omics_analysis), a genome-scale metabolic model of Saccharomyces cerevisiae S288C. It holds 29 reactions and 8 genes.

1. peroxisomal acyl-CoA thioesterase (r_0847)
   H2O + palmitoyl-CoA -> coenzyme A + H+ + palmitate  (cytoplasm)
   Genes: TES1

2. elongase I (3-oxotetradecanoyl-CoA) (r_2154)
   lauroyl-CoA + malonyl-CoA + H+ -> carbon dioxide + coenzyme A + 3-oxotetradecanoyl-CoA  (cytoplasm)
   Genes: ELO1

3. B-ketoacyl-CoA reductase ((S)-3-hydroxytetradecanoyl-CoA) (r_2161)
   H+ + 3-oxotetradecanoyl-CoA + NADPH -> NADP(+) + (S)-3-hydroxytetradecanoyl-CoA  (cytoplasm)
   Genes: IFA38

4. B-hydroxyacyl-CoA dehydratase (trans-tetradec-2-enoyl-CoA) (r_2168)
   (S)-3-hydroxytetradecanoyl-CoA <-> H2O + trans-tetradec-2-enoyl-CoA  (cytoplasm)
   Genes: PHS1

5. trans-2-enoyl-CoA reductase (n-C14:0CoA) (r_2175)
   H+ + NADPH + trans-tetradec-2-enoyl-CoA -> myristoyl-CoA + NADP(+)  (cytoplasm)
   Genes: TSC13

6. elongase I (3-oxopalmitoyl-CoA) (r_2155)
   malonyl-CoA + H+ + myristoyl-CoA -> carbon dioxide + coenzyme A + 3-oxopalmitoyl-CoA  (cytoplasm)
   Genes: ELO1

7. B-ketoacyl-CoA reductase ((S)-3-hydroxypalmitoyl-CoA) (r_2162)
   H+ + 3-oxopalmitoyl-CoA + NADPH -> NADP(+) + (S)-3-hydroxypalmitoyl-CoA  (cytoplasm)
   Genes: IFA38

8. B-hydroxyacyl-CoA dehydratase (trans-hexadec-2-enoyl-CoA) (r_2169)
   (S)-3-hydroxypalmitoyl-CoA <-> H2O + trans-hexadec-2-enoyl-CoA  (cytoplasm)
   Genes: PHS1

9. trans-2-enoyl-CoA reductase (n-C16:0CoA) (r_2176)
   H+ + NADPH + trans-hexadec-2-enoyl-CoA -> palmitoyl-CoA + NADP(+)  (cytoplasm)
   Genes: TSC13

10. palmitoyl-CoA desaturase (n-C16:0CoA -> n-C16:1CoA), ER membrane (r_2182)
   H+ + palmitoyl-CoA + oxygen + NADH -> 2 H2O + palmitoleoyl-CoA(4-) + NAD  (cytoplasm)
   Genes: OLE1

11. B-ketoacyl-CoA reductase (3-hydroxyoctadecanoyl-CoA) (r_2163)
   H+ + 3-oxooctadecanoyl-CoA + NADPH -> NADP(+) + 3-hydroxyoctadecanoyl-CoA  (cytoplasm)
   Genes: IFA38

12. B-hydroxyacyl-CoA dehydratase (trans-octadec-2-enoyl-CoA) (r_2170)
   3-hydroxyoctadecanoyl-CoA <-> H2O + trans-octadec-2-enoyl-CoA  (cytoplasm)
   Genes: PHS1

13. trans-2-enoyl-CoA reductase (n-C18:0CoA) (r_2177)
   H+ + NADPH + trans-octadec-2-enoyl-CoA -> stearoyl-CoA + NADP(+)  (cytoplasm)
   Genes: TSC13

14. stearoyl-CoA desaturase (n-C18:0CoA -> n-C18:1CoA), ER membrane (r_2183)
   H+ + stearoyl-CoA + oxygen + NADH -> 2 H2O + NAD + oleoyl-CoA  (cytoplasm)
   Genes: OLE1

15. B-ketoacyl-CoA reductase (3-hydroxyicosanoyl-CoA) (r_2164)
   H+ + 3-oxoicosanoyl-CoA + NADPH -> NADP(+) + 3-hydroxyicosanoyl-CoA  (cytoplasm)
   Genes: IFA38

16. B-hydroxyacyl-CoA dehydratase (trans-icos-2-enoyl-CoA) (r_2171)
   3-hydroxyicosanoyl-CoA <-> H2O + trans-icos-2-enoyl-CoA  (cytoplasm)
   Genes: PHS1

17. trans-2-enoyl-CoA reductase (n-C20:0CoA) (r_2178)
   H+ + NADPH + trans-icos-2-enoyl-CoA -> icosanoyl-CoA + NADP(+)  (cytoplasm)
   Genes: TSC13

18. elongase II or III (3-oxodocosanoyl-CoA) (r_2158)
   malonyl-CoA + H+ + icosanoyl-CoA -> carbon dioxide + coenzyme A + 3-oxodocosanoyl-CoA  (cytoplasm)
   Genes: ELO2 or ELO3

19. B-ketoacyl-CoA reductase (3-hydroxydocosanoyl-CoA) (r_2165)
   H+ + 3-oxodocosanoyl-CoA + NADPH -> NADP(+) + 3-hydroxydocosanoyl-CoA  (cytoplasm)
   Genes: IFA38

20. B-hydroxyacyl-CoA dehydratase (trans-docos-2-enoyl-CoA) (r_2172)
   3-hydroxydocosanoyl-CoA <-> H2O + trans-docos-2-enoyl-CoA  (cytoplasm)
   Genes: PHS1

21. trans-2-enoyl-CoA reductase (n-C22:0CoA) (r_2179)
   H+ + NADPH + trans-docos-2-enoyl-CoA -> docosanoyl-CoA + NADP(+)  (cytoplasm)
   Genes: TSC13

22. elongase II or III (3-oxotetracosanoyl-CoA) (r_2159)
   malonyl-CoA + H+ + docosanoyl-CoA -> carbon dioxide + coenzyme A + 3-oxotetracosanoyl-CoA  (cytoplasm)
   Genes: ELO2 or ELO3

23. B-ketoacyl-CoA reductase (3-hydroxytetracosanoyl-CoA) (r_2166)
   H+ + 3-oxotetracosanoyl-CoA + NADPH -> NADP(+) + 3-hydroxytetracosanoyl-CoA  (cytoplasm)
   Genes: IFA38
   Note: MetaNetX ID curated (PR #220)

24. B-hydroxyacyl-CoA dehydratase (trans-tetracos-2-enoyl-CoA) (r_2173)
   3-hydroxytetracosanoyl-CoA -> H2O + trans-tetracos-2-enoyl-CoA  (cytoplasm)
   Genes: PHS1
   Note: MetaNetX ID curated (PR #220) | rxnDirection curated (PR #227)

25. trans-2-enoyl-CoA reductase (n-C24:0CoA) (r_2180)
   H+ + NADPH + trans-tetracos-2-enoyl-CoA -> tetracosanoyl-CoA + NADP(+)  (cytoplasm)
   Genes: TSC13

26. B-ketoacyl-CoA reductase ((S)-3-hydroxyhexacosanoyl-CoA) (r_2167)
   H+ + 3-oxohexacosanoyl-CoA + NADPH -> NADP(+) + (S)-3-hydroxyhexacosanoyl-CoA  (cytoplasm)
   Genes: IFA38

27. B-hydroxyacyl-CoA dehydratase (trans-hexacos-2-enoyl-CoA) (r_2174)
   (S)-3-hydroxyhexacosanoyl-CoA <-> H2O + trans-hexacos-2-enoyl-CoA  (cytoplasm)
   Genes: PHS1

28. trans-2-enoyl-CoA reductase (n-C26:0CoA) (r_2181)
   H+ + NADPH + trans-hexacos-2-enoyl-CoA -> NADP(+) + hexacosanoyl-CoA  (cytoplasm)
   Genes: TSC13

29. palmitoyl-CoA hydrolase (r_4583)
   H2O + trans-2,cis-9-octadecadienoyl-CoA -> coenzyme A + H+ + (9Z,12Z)-octadecadienoate  (cytoplasm)
   Note: metabolites observed in metabolomics data (PR #156)

Genes: TES1, ELO1, ELO2, ELO3, IFA38, PHS1, TSC13, OLE1